One subsystem of AGORA2 Enterococcus faecium E1133, a genome-scale metabolic model of Enterococcus faecium E1133, version 2.01: 11 reactions and 14 genes.

reaction | equation | compartment | EC | gene rule | PMID
3-deoxy-D-arabino-heptulosonate 7-phosphate synthetase | D-Erythrose 4-phosphate + Water + Phosphoenolpyruvate => 2-Dehydro-3-deoxy-D-arabino-heptonate 7-phosphate + hydrogenphosphate | cytosol | 4.1.2.15 | OGS_RS05490 and unknown genes | -
3-dehydroquinate synthase | 2-Dehydro-3-deoxy-D-arabino-heptonate 7-phosphate => 3-Dehydroquinate + hydrogenphosphate | cytosol | 4.2.3.4 | OGS_RS05495 | -
3-dehydroquinate dehydratase, irreversible | 3-Dehydroquinate => 3-Dehydroshikimate + Water | cytosol | 4.2.1.10 | OGS_RS12140 | -
shikimate dehydrogenase | 3-Dehydroshikimate + proton + Nicotinamide adenine dinucleotide phosphate - reduced <=> Nicotinamide adenine dinucleotide phosphate + Shikimate | cytosol | 1.1.1.25 | OGS_RS06680 | -
shikimate kinase | ATP + Shikimate => ADP + proton + Shikimate 5-phosphate | cytosol | 2.7.1.71 | 1138890.3.324_1.peg | -
3-phosphoshikimate 1-carboxyvinyltransferase | Phosphoenolpyruvate + Shikimate 5-phosphate <=> 5-O-(1-Carboxyvinyl)-3-phosphoshikimate + hydrogenphosphate | cytosol | 2.5.1.19 | 1138890.3.323_6.peg | -
chorismate synthase | 5-O-(1-Carboxyvinyl)-3-phosphoshikimate => chorismate + hydrogenphosphate | cytosol | 4.2.3.5 | 1138890.3.321_9.peg | -
chorismate mutase | chorismate => Prephenate | cytosol | 5.4.99.5 | 1138890.3.1767_10.peg | -
L-arogenate:2-oxoglutarate aminotransferase | L-Arogenate + Oxaloacetate <=> L-aspartate + Prephenate | cytosol | 2.6.1.57 | 1138890.3.1000_21.peg or 1138890.3.1539_18.peg or 1138890.3.2079_21.peg or 1138890.3.2253_21.peg or 1138890.3.3001_21.peg | -
prephenate dehydratase | proton + Prephenate => Carbon dioxide + Water + keto-phenylpyruvate | cytosol | 4.2.1.51 | 1138890.3.325_13.peg | -
Phenylalanine Transaminase | 2-Oxoglutarate + L-phenylalanine <=> L-glutamate + keto-phenylpyruvate | cytosol | 2.6.1.1, 2.6.1.42, 2.6.1.5, 2.6.1.57, 2.6.1.58, 2.6.1.9 | 1138890.3.1000_21.peg or 1138890.3.1539_18.peg or 1138890.3.2079_21.peg or 1138890.3.2253_21.peg or 1138890.3.3001_21.peg | -

Subsystem: Phenylalanine metabolism